AOryzifermentans (Anna-cell/mimeco): fatty acid alpha-oxidation I (plants)
Organism: an organism or community that the file does not name
23 reactions and 6 genes.

1. 2,5-dioxopentanoate:NADP+ 5-oxidoreductase, EC 1.2.1.26
   H2O + NADP + 2,5-Dioxopentanoate <-> 2 H+ + 2-Oxoglutarate + NADPH  (cytosol)
   Genes: WP_006116615.1 or WP_063353568.1 or WP_089178719.1 or WP_089179393.1 or WP_089179531.1
   KEGG R00264; MetaNetX MNXR106443

2. Acetaldehyde:NAD+ oxidoreductase, EC 1.2.1.3, 1.1.1.70
   H2O + NAD + Acetaldehyde -> 2 H+ + NADH + Acetate  (cytosol)
   Genes: WP_006116615.1 or WP_063353568.1 or WP_089179393.1 or WP_089179402.1 or WP_089179531.1
   KEGG R00710; MetaNetX MNXR95749

3. 3-aminopropanal:NAD+ oxidoreductase, EC 1.2.1.19, 1.5.1.35
   2 H+ + NADH + beta-Alanine <-> H2O + NAD + 3-Aminopropanal  (cytosol)
   Genes: WP_006116615.1 or WP_063353568.1 or WP_089179393.1 or WP_089179402.1 or WP_089179531.1
   KEGG R00904; MetaNetX MNXR95748

4. D-Glyceraldehyde:NAD+ oxidoreductase, EC 1.2.1.3, 1.1.1.70
   H2O + NAD + D-Glyceraldehyde -> 2 H+ + NADH + Glycerate  (cytosol)
   Genes: WP_006116615.1 or WP_063353568.1 or WP_089179393.1 or WP_089179531.1
   KEGG R01752; MetaNetX MNXR100310

5. 4-Aminobutyraldehyde:NAD+ oxidoreductase, EC 1.2.1.3, 1.1.1.70
   H2O + NADP + 4-Aminobutanal -> 2 H+ + NADPH + GABA  (cytosol)
   Genes: WP_006116615.1 or WP_063353568.1 or WP_089179393.1 or WP_089179531.1
   KEGG R01986; MetaNetX MNXR94991

6. 4-aminobutanal:NAD+ 1-oxidoreductase, EC 1.2.1.19, 1.5.1.35
   H2O + NAD + 4-Aminobutanal -> 2 H+ + NADH + GABA  (cytosol)
   Genes: WP_006116615.1 or WP_063353568.1 or WP_089179393.1 or WP_089179402.1 or WP_089179531.1
   KEGG R02549; MetaNetX MNXR95191

7. Indole-3-acetaldehyde:NAD+ oxidoreductase, EC 1.2.1.3, 1.1.1.70
   H2O + NAD + Indoleacetaldehyde <-> 2 H+ + NADH + Indoleacetate  (cytosol)
   Genes: WP_006116615.1 or WP_063353568.1 or WP_089179393.1 or WP_089179531.1
   KEGG R02678; MetaNetX MNXR95744

8. 2-Propyn-1-al:NAD+ oxidoreductase, EC 1.2.1.3, 1.1.1.70
   H2O + NAD + 2-Propyn-1-al <-> 2 H+ + NADH + Propynoate  (cytosol)
   Genes: WP_006116615.1 or WP_063353568.1 or WP_089179393.1 or WP_089179531.1
   KEGG R02940; MetaNetX MNXR107839

9. D-Glucuronolactone:NAD+ oxidoreductase, EC 1.2.1.3, 1.1.1.70
   2 H2O + NAD + Glucurone -> 3 H+ + NADH + D-Glucarate  (cytosol)
   Genes: WP_006116615.1 or WP_063353568.1 or WP_089179393.1 or WP_089179531.1
   KEGG R02957; MetaNetX MNXR95753

10. 4-Trimethylammoniobutanal:NAD+ 1-oxidoreductase, EC 1.2.1.47
   H2O + NAD + 4-Trimethylammoniobutanal <-> 2 H+ + NADH + gamma-butyrobetaine  (cytosol)
   Genes: WP_006116615.1 or WP_063353568.1 or WP_089179393.1 or WP_089179402.1 or WP_089179531.1
   KEGG R03283; MetaNetX MNXR108074

11. 3,4-Dihydroxyphenylacetaldehyde:NAD+ oxidoreductase, EC 1.2.1.29
   H2O + NAD + Protocatechuatealdehyde <-> 2 H+ + NADH + Homoprotocatechuate  (cytosol)
   Genes: WP_006116615.1 or WP_063353568.1 or WP_089179393.1 or WP_089179402.1 or WP_089179531.1
   KEGG R03300; MetaNetX MNXR94831

12. (S)-Methylmalonate semialdehyde:NAD+ oxidoreductase, EC 1.2.1.3, 1.1.1.70
   H2O + NAD + 3-Oxo-2-methylpropanoate <-> 2 H+ + NADH + Methylmalonate  (cytosol)
   Genes: WP_006116615.1 or WP_063353568.1 or WP_089179393.1 or WP_089179531.1

13. Imidazole acetaldehyde:NAD+ oxidoreductase, EC 1.2.1.3, 1.1.1.70
   H2O + NAD + Imidazole acetaldehyde <-> 2 H+ + NADH + 4-Imidazoleacetate  (cytosol)
   Genes: WP_006116615.1 or WP_063353568.1 or WP_089179393.1 or WP_089179531.1
   KEGG R04065; MetaNetX MNXR95745

14. 3alpha,7alpha-Dihydroxy-5beta-cholestan-26-al:NAD+ oxidoreductase, EC 1.2.1.3, 1.1.1.70
   H2O + NAD + 3alpha,7alpha-Dihydroxy-5beta-cholestan-26-al <-> 2 H+ + NADH + 3alpha,7alpha-Dihydroxy-5beta-cholestanate  (cytosol)
   Genes: WP_006116615.1 or WP_063353568.1 or WP_089179393.1 or WP_089179531.1
   KEGG R04506; MetaNetX MNXR108934

15. 3,4-Dihydroxymandelaldehyde:NAD+ oxidoreductase, EC 1.2.1.3, 1.1.1.70
   H2O + NAD + 3,4-Dihydroxymandelaldehyde <-> 2 H+ + NADH + Dihydroxymandelic acid  (cytosol)
   Genes: WP_006116615.1 or WP_063353568.1 or WP_089179393.1 or WP_089179402.1 or WP_089179531.1
   KEGG R04882; MetaNetX MNXR109188

16. 3-Methoxy-4-hydroxyphenylglycolaldehyde:NAD+ oxidoreductase, EC 1.2.1.3, 1.1.1.70
   H2O + NAD + 3-Methoxy-4-hydroxyphenylglycolaldehyde <-> 2 H+ + NADH + Vanillylmandelic acid  (cytosol)
   Genes: WP_006116615.1 or WP_063353568.1 or WP_089179393.1 or WP_089179402.1 or WP_089179531.1
   KEGG R04891; MetaNetX MNXR109196

17. 5-Hydroxyindoleacetaldehyde:NAD+ oxidoreductase, EC 1.2.1.3, 1.1.1.70
   H2O + NAD + 5-Hydroxyindoleacetaldehyde <-> 2 H+ + NADH + 5-Hydroxyindoleacetate  (cytosol)
   Genes: WP_006116615.1 or WP_063353568.1 or WP_089179393.1 or WP_089179531.1
   KEGG R04903; MetaNetX MNXR109205

18. N4-Acetylaminobutanal:NAD+ oxidoreductase, EC 1.2.1.3, 1.1.1.70
   H2O + NAD + N4-Acetylaminobutanal <-> 2 H+ + NADH + 4-Acetamidobutanoate  (cytosol)
   Genes: WP_006116615.1 or WP_063353568.1 or WP_089179393.1 or WP_089179531.1
   KEGG R05050; MetaNetX MNXR101805

19. Chloroacetaldehyde:NAD+ oxidoreductase, EC 1.2.1.3, 1.1.1.70
   H2O + NAD + 2-Chloroethanal <-> 2 H+ + NADH + Chloroacetic acid  (cytosol)
   Genes: WP_006116615.1 or WP_063353568.1 or WP_089179393.1 or WP_089179531.1
   KEGG R05286; MetaNetX MNXR109457

20. Aldehyde:NAD+ oxidoreductase, EC 1.2.1.3, 1.1.1.70
   H2O + NAD + Perillaldehyde <-> 2 H+ + NADH + Perillic acid  (cytosol)
   Genes: WP_006116615.1 or WP_063353568.1 or WP_089179393.1 or WP_089179531.1
   KEGG R06366; MetaNetX MNXR110183

21. 1-octanal dehydrogenase (NAD+), EC 1.2.1.3, 1.1.1.70
   H2O + NAD + octanal <-> 2 H+ + NADH + octanoate  (cytosol)
   Genes: WP_006116615.1 or WP_063353568.1 or WP_089179393.1 or WP_089179531.1
   MetaNetX MNXR95760

22. fatty aldehyde dehydrogenase, EC 1.2.1.3, 1.1.1.70
   H2O + NAD + 1-Octanal <-> 2 H+ + NADH + octanoate  (cytosol)
   Genes: WP_006116615.1 or WP_063353568.1 or WP_089179393.1 or WP_089179531.1

23. 3-Butyn-1-al:NAD+ oxidoreductase, EC 1.2.1.3, 1.1.1.70
   H2O + NAD + 3-Butyn-1-al <-> 2 H+ + NADH + 3-Butynoate  (cytosol)
   Genes: WP_006116615.1 or WP_063353568.1 or WP_089179393.1 or WP_089179531.1